Triacylglycerol Synthesis in an organism or community that the file does not name
Subsystem of Skeletal Muscle ['T1(81461)'] (ACabbia/tissueModels-distance), a genome-scale metabolic model of an organism or community that the file does not name. It holds 9 reactions and 24 genes.
The model file names no subsystems; reactions are grouped by the subsystem or pathway that their identifiers have in BiGG, VMH, KEGG or MetaCyc, so a group may be only a fragment of its pathway.

- fatty acyl-CoA + sn-glycerol 3-phosphate(2-) -> 1-lysophosphatidic acid + coenzyme A(4-) + 2 H+ in the cytoplasm. glycerol-3-phosphate acyltransferase, encoded by HGNC:24865 or HGNC:25193.
- fatty acyl-CoA + 1-lysophosphatidic acid -> coenzyme A(4-) + 6 H+ + phosphatidate(2-) in the cytoplasm. 1-acylglycerol-3-phosphate O-acyltransferase 1, encoded by HGNC:20880 or HGNC:20885 or HGNC:20886 or HGNC:25193 or HGNC:324 or HGNC:325 or HGNC:326.
- H2O + phosphatidate(2-) -> diglyceride + phosphate in the cytoplasm. phosphatidic acid phosphatase, encoded by HGNC:9228 or HGNC:9229 or HGNC:9230.
- fatty acyl-CoA + diglyceride -> coenzyme A(4-) + 4 H+ + triglyceride in the cytoplasm. diacylglycerol acyltransferase, encoded by HGNC:16940 or HGNC:2843.
- H2O + triglyceride -> fatty acid anion + diglyceride + H+ in the cytoplasm. lipase, encoded by HGNC:1848 or HGNC:18590 or HGNC:6619 or HGNC:6677.
- diglyceride + H2O -> fatty acid anion + H+ + monoglyceride in the cytoplasm. lipase, encoded by HGNC:1848 or HGNC:6677.
- H2O + monoglyceride -> fatty acid anion + glycerol + H+ in the cytoplasm. lipase, encoded by HGNC:17038.
- fatty acyl-CoA + monoglyceride -> coenzyme A(4-) + diglyceride + 4 H+ in the cytoplasm. monoacylglycerol acyltransferase, encoded by HGNC:18210 or HGNC:23248.
- H2O + triglyceride -> fatty acid anion + diglyceride + H+ in the extracellular space. lipase, encoded by HGNC:6619 or HGNC:6622 or HGNC:6623 or HGNC:6677 or HGNC:9155 or HGNC:9156.

Genes: HGNC:20880, HGNC:20885, HGNC:20886, HGNC:25193, HGNC:324, HGNC:325, HGNC:326, HGNC:16940, HGNC:2843, HGNC:24865, HGNC:1848, HGNC:18590, HGNC:6619, HGNC:6677, HGNC:17038, HGNC:6622, HGNC:6623, HGNC:9155, HGNC:9156, HGNC:18210, HGNC:23248, HGNC:9228, HGNC:9229, HGNC:9230